EMBL GEMs Collinsella massiliensis GD3: Glycerophospholipid metabolism
Organism: Collinsella massiliensis GD3
104 reactions and 11 genes.
The model file names no subsystems; reactions are grouped by the subsystem or pathway that their identifiers have in BiGG, VMH, KEGG or MetaCyc, so a group may be only a fragment of its pathway.

- Dodecanoyl-ACP (n-C12:0ACP) + H+ + Phosphate => Acyl carrier protein + Dodecanoly-phosphate (n-C12:0) in the cytosol. Acyl-(acyl carrier protein):phosphate acyltransferase (C12:0), encoded by WP_019238448.1.
- Dodecanoly-phosphate (n-C12:0) + Glycerol 3-phosphate => 1-dodecanoyl-sn-glycerol 3-phosphate + H+ + Phosphate in the cytosol. Acyl-phosphate:glycerol-3-phosphate acyltransferase (C12:0), encoded by WP_019238570.1.
- 1-dodecanoyl-sn-glycerol 3-phosphate + Dodecanoyl-ACP (n-C12:0ACP) => Acyl carrier protein + 1,2-didodecanoyl-sn-glycerol 3-phosphate in the cytosol. 1-tetradecanoyl-sn-glycerol 3-phosphate O-acyltransferase (n-C12:0) (EC 2.3.1.51), encoded by WP_019238566.1.
- CTP + H+ + 1,2-didodecanoyl-sn-glycerol 3-phosphate => CDP-1,2-didodecanoylglycerol + Diphosphate in the cytosol. CDP-diacylglycerol synthetase (n-C12:0) (EC 2.7.7.41), encoded by WP_019238641.1 or WP_019247071.1.
- CDP-1,2-didodecanoylglycerol + Glycerol 3-phosphate => CMP + H+ + Phosphatidylglycerophosphate (didodecanoyl, n-C12:0) in the cytosol. Phosphatidylglycerol synthase (n-C12:0) (EC 2.7.8.5), encoded by WP_019238578.1 or WP_019238601.1.
- H2O + Phosphatidylglycerophosphate (didodecanoyl, n-C12:0) => Phosphatidylglycerol (didodecanoyl, n-C12:0) + Phosphate in the cytosol. Phosphatidylglycerol phosphate phosphatase (n-C14:0) (EC 3.1.3.27), no gene assigned.
- CDP-1,2-didodecanoylglycerol + L-Serine => CMP + H+ + Phosphatidylserine (didodecanoyl, n-C12:0) in the cytosol. Phosphatidylserine syntase (n-C12:0) (EC 2.7.8.8), no gene assigned.
- H+ + Phosphatidylserine (didodecanoyl, n-C12:0) => CO2 + Phosphatidylethanolamine (didodecanoyl, n-C12:0) in the cytosol. Phosphatidylserine decarboxylase (n-C12:0) (EC 4.1.1.65), no gene assigned.
- H+ + Myristoyl-ACP (n-C14:0ACP) + Phosphate => Acyl carrier protein + Tetradecanoyl-phosphate (n-C14:0) in the cytosol. Acyl-(acyl carrier protein):phosphate acyltransferase (C14:0), encoded by WP_019238448.1.
- Glycerol 3-phosphate + Tetradecanoyl-phosphate (n-C14:0) => 1-tetradecanoyl-sn-glycerol 3-phosphate + H+ + Phosphate in the cytosol. Acyl-phosphate:glycerol-3-phosphate acyltransferase (C14:0), encoded by WP_019238570.1.
- 1-tetradecanoyl-sn-glycerol 3-phosphate + Myristoyl-ACP (n-C14:0ACP) => Acyl carrier protein + 1,2-ditetradecanoyl-sn-glycerol 3-phosphate in the cytosol. 1-tetradecanoyl-sn-glycerol 3-phosphate O-acyltransferase (n-C14:0) (EC 2.3.1.51), encoded by WP_019238566.1.
- CTP + H+ + 1,2-ditetradecanoyl-sn-glycerol 3-phosphate => CDP-1,2-ditetradecanoylglycerol + Diphosphate in the cytosol. CDP-diacylglycerol synthetase (n-C14:0) (EC 2.7.7.41), encoded by WP_019238641.1 or WP_019247071.1.
- CDP-1,2-ditetradecanoylglycerol + Glycerol 3-phosphate => CMP + H+ + Phosphatidylglycerophosphate (ditetradecanoyl, n-C14:0) in the cytosol. Phosphatidylglycerol synthase (n-C14:0), encoded by WP_019238578.1 or WP_019238601.1.
- H2O + Phosphatidylglycerophosphate (ditetradecanoyl, n-C14:0) => Phosphatidylglycerol (ditetradecanoyl, n-C14:0) + Phosphate in the cytosol. Phosphatidylglycerol phosphate phosphatase (n-C14:0), no gene assigned.
- CDP-1,2-ditetradecanoylglycerol + L-Serine => CMP + H+ + Phosphatidylserine (ditetradecanoyl, n-C14:0) in the cytosol. Phosphatidylserine syntase (n-C14:0), no gene assigned.
- H+ + Phosphatidylserine (ditetradecanoyl, n-C14:0) => CO2 + Phosphatidylethanolamine (ditetradecanoyl, n-C14:0) in the cytosol. Phosphatidylserine decarboxylase (n-C14:0), no gene assigned.
- H+ + Phosphate + Cis-tetradec-7-enoyl-[acyl-carrier protein] (n-C14:1) => Acyl carrier protein + Tetradecanoyl-phosphate (n-C14:1) in the cytosol. Acyl-(acyl carrier protein):phosphate acyltransferase (C14:1), encoded by WP_019238448.1.
- Glycerol 3-phosphate + Tetradecanoyl-phosphate (n-C14:1) => 1-tetradec-7-enoyl-sn-glycerol 3-phosphate + H+ + Phosphate in the cytosol. Acyl-phosphate:glycerol-3-phosphate acyltransferase (C14:1), encoded by WP_019238570.1.
- 1-tetradec-7-enoyl-sn-glycerol 3-phosphate + Cis-tetradec-7-enoyl-[acyl-carrier protein] (n-C14:1) => Acyl carrier protein + 1,2-ditetradec-7-enoyl-sn-glycerol 3-phosphate in the cytosol. 1-tetradec-7-enoyl-sn-glycerol 3-phosphate O-acyltransferase (n-C14:1) (EC 2.3.1.51), no gene assigned.
- CTP + H+ + 1,2-ditetradec-7-enoyl-sn-glycerol 3-phosphate => CDP-1,2-ditetradec-7-enoylglycerol + Diphosphate in the cytosol. CDP-diacylglycerol synthetase (n-C14:1) (EC 2.7.7.41), encoded by WP_019247071.1.
- CDP-1,2-ditetradec-7-enoylglycerol + Glycerol 3-phosphate => CMP + H+ + Phosphatidylglycerophosphate (ditetradec-7-enoyl, n-C14:1) in the cytosol. Phosphatidylglycerol synthase (n-C14:1), encoded by WP_019238578.1 or WP_019238601.1.
- H+ + Palmitoyl-ACP (n-C16:0ACP) + Phosphate => Acyl carrier protein + Hexadecanoyl-phosphate (n-C16:0) in the cytosol. Acyl-(acyl carrier protein):phosphate acyltransferase (C16:0), encoded by WP_019238448.1.
- Glycerol 3-phosphate + Hexadecanoyl-phosphate (n-C16:0) => 1-hexadecanoyl-sn-glycerol 3-phosphate + H+ + Phosphate in the cytosol. Acyl-phosphate:glycerol-3-phosphate acyltransferase (C16:0), encoded by WP_019238570.1.
- 1-hexadecanoyl-sn-glycerol 3-phosphate + Palmitoyl-ACP (n-C16:0ACP) => Acyl carrier protein + 1,2-dihexadecanoyl-sn-glycerol 3-phosphate in the cytosol. 1-hexadecanoyl-sn-glycerol 3-phosphate O-acyltransferase (n-C16:0) (EC 2.3.1.51), encoded by WP_019238566.1.
- CTP + H+ + 1,2-dihexadecanoyl-sn-glycerol 3-phosphate => CDP-1,2-dihexadecanoylglycerol + Diphosphate in the cytosol. CDP-diacylglycerol synthetase (n-C16:0) (EC 2.7.7.41), encoded by WP_019238641.1 or WP_019247071.1.
- CDP-1,2-dihexadecanoylglycerol + Glycerol 3-phosphate => CMP + H+ + Phosphatidylglycerophosphate (dihexadecanoyl, n-C16:0) in the cytosol. Phosphatidylglycerol synthase (n-C16:0) (EC 2.7.8.5), encoded by WP_019238578.1 or WP_019238601.1.
- H2O + Phosphatidylglycerophosphate (dihexadecanoyl, n-C16:0) => Phosphatidylglycerol (dihexadecanoyl, n-C16:0) + Phosphate in the cytosol. Phosphatidylglycerol phosphate phosphatase (n-C16:0) (EC 3.1.3.27), no gene assigned.
- CDP-1,2-dihexadecanoylglycerol + L-Serine => CMP + H+ + Phosphatidylserine (dihexadecanoyl, n-C16:0) in the cytosol. Phosphatidylserine syntase (n-C16:0) (EC 2.7.8.8), no gene assigned.
- H+ + Phosphatidylserine (dihexadecanoyl, n-C16:0) => CO2 + Phosphatidylethanolamine (dihexadecanoyl, n-C16:0) in the cytosol. Phosphatidylserine decarboxylase (n-C16:0) (EC 4.1.1.65), no gene assigned.
- H+ + Cis-hexadec-9-enoyl-[acyl-carrier protein] (n-C16:1) + Phosphate => Acyl carrier protein + Hexadecanoyl-phosphate (n-C16:1) in the cytosol. Acyl-(acyl carrier protein):phosphate acyltransferase (C16:1), encoded by WP_019238448.1.
- Glycerol 3-phosphate + Hexadecanoyl-phosphate (n-C16:1) => 1-hexadec-9-enoyl-sn-glycerol 3-phosphate + H+ + Phosphate in the cytosol. Acyl-phosphate:glycerol-3-phosphate acyltransferase (C16:1), encoded by WP_019238570.1.
- 1-hexadec-9-enoyl-sn-glycerol 3-phosphate + Cis-hexadec-9-enoyl-[acyl-carrier protein] (n-C16:1) => Acyl carrier protein + 1,2-dihexadec-9-enoyl-sn-glycerol 3-phosphate in the cytosol. 1-hexadec-7-enoyl-sn-glycerol 3-phosphate O-acyltransferase (n-C16:1) (EC 2.3.1.51), encoded by WP_019238566.1.
- CTP + H+ + 1,2-dihexadec-9-enoyl-sn-glycerol 3-phosphate => CDP-1,2-dihexadec-9-enoylglycerol + Diphosphate in the cytosol. CDP-diacylglycerol synthetase (n-C16:1) (EC 2.7.7.41), encoded by WP_019238641.1 or WP_019247071.1.
- CDP-1,2-dihexadec-9-enoylglycerol + Glycerol 3-phosphate => CMP + H+ + Phosphatidylglycerophosphate (dihexadec-9-enoyl, n-C16:1) in the cytosol. Phosphatidylglycerol synthase (n-C16:1) (EC 2.7.8.5), encoded by WP_019238578.1 or WP_019238601.1.
- H2O + Phosphatidylglycerophosphate (dihexadec-9-enoyl, n-C16:1) => Phosphatidylglycerol (dihexadec-9-enoyl, n-C16:1) + Phosphate in the cytosol. Phosphatidylglycerol phosphate phosphatase (n-C16:1) (EC 3.1.3.27), no gene assigned.
- H+ + Octadecanoyl-ACP (n-C18:0ACP) + Phosphate => Acyl carrier protein + Octadecanoyl-phosphate (n-C18:0) in the cytosol. Acyl-(acyl carrier protein):phosphate acyltransferase (C18:0), encoded by WP_019238448.1.
- Glycerol 3-phosphate + Octadecanoyl-phosphate (n-C18:0) => 1-octadecanoyl-sn-glycerol 3-phosphate + H+ + Phosphate in the cytosol. Acyl-phosphate:glycerol-3-phosphate acyltransferase (C18:0), encoded by WP_019238570.1.
- 1-octadecanoyl-sn-glycerol 3-phosphate + Octadecanoyl-ACP (n-C18:0ACP) => Acyl carrier protein + 1,2-dioctadecanoyl-sn-glycerol 3-phosphate in the cytosol. 1-octadecanoyl-sn-glycerol 3-phosphate O-acyltransferase (n-C18:0) (EC 2.3.1.51), encoded by WP_019238566.1.
- CTP + H+ + 1,2-dioctadecanoyl-sn-glycerol 3-phosphate => CDP-1,2-dioctadecanoylglycerol + Diphosphate in the cytosol. CDP-diacylglycerol synthetase (n-C18:0) (EC 2.7.7.41), encoded by WP_019238641.1 or WP_019247071.1.
- CDP-1,2-dioctadecanoylglycerol + Glycerol 3-phosphate => CMP + H+ + Phosphatidylglycerophosphate (dioctadecanoyl, n-C18:0) in the cytosol. Phosphatidylglycerol synthase (n-C18:0) (EC 2.7.8.5), encoded by WP_019238578.1 or WP_019238601.1.
- CDP-1,2-dioctadecanoylglycerol + L-Serine => CMP + H+ + Phosphatidylserine (dioctadecanoyl, n-C18:0) in the cytosol. Phosphatidylserine syntase (n-C18:0) (EC 2.7.8.8), no gene assigned.
- H+ + Phosphatidylserine (dioctadecanoyl, n-C18:0) => CO2 + Phosphatidylethanolamine (dioctadecanoyl, n-C18:0) in the cytosol. Phosphatidylserine decarboxylase (n-C18:0) (EC 4.1.1.65), no gene assigned.
- H2O + Octadecanoyl-phosphate (n-C18:0) => 2 H+ + Octadecanoate (n-C18:0) + Phosphate in the cytosol. Acylphosphatase (C18:0), encoded by WP_019238847.1.
- 2-Acyl-sn-glycero-3-phosphoglycerol (n-C18:0) + ATP + Octadecanoate (n-C18:0) => AMP + Phosphatidylglycerol (dioctadecanoyl, n-C18:0) + Diphosphate in the cytosol. 2-acyl-glycerophospho-glycerol acyltransferase (n-C18:0), no gene assigned.
- H+ + Cis-octadec-11-enoyl-[acyl-carrier protein] (n-C18:1) + Phosphate => Acyl carrier protein + Octadecanoyl-phosphate (n-C18:1) in the cytosol. Acyl-(acyl carrier protein):phosphate acyltransferase (C18:1), encoded by WP_019238448.1.
- Glycerol 3-phosphate + Octadecanoyl-phosphate (n-C18:1) => 1-octadec-11-enoyl-sn-glycerol 3-phosphate + H+ + Phosphate in the cytosol. Acyl-phosphate:glycerol-3-phosphate acyltransferase (C18:1), encoded by WP_019238570.1.
- 1-octadec-11-enoyl-sn-glycerol 3-phosphate + Cis-octadec-11-enoyl-[acyl-carrier protein] (n-C18:1) => Acyl carrier protein + 1,2-dioctadec-11-enoyl-sn-glycerol 3-phosphate in the cytosol. 1-octadec-7-enoyl-sn-glycerol 3-phosphate O-acyltransferase (n-C18:1) (EC 2.3.1.51), encoded by WP_019238566.1.
- CTP + H+ + 1,2-dioctadec-11-enoyl-sn-glycerol 3-phosphate => CDP-1,2-dioctadec-11-enoylglycerol + Diphosphate in the cytosol. CDP-diacylglycerol synthetase (n-C18:1) (EC 2.7.7.41), encoded by WP_019238641.1 or WP_019247071.1.
- CDP-1,2-dioctadec-11-enoylglycerol + Glycerol 3-phosphate => CMP + H+ + Phosphatidylglycerophosphate (dioctadec-11-enoyl, n-C18:1) in the cytosol. Phosphatidylglycerol synthase (n-C18:1) (EC 2.7.8.5), encoded by WP_019238578.1 or WP_019238601.1.
- H2O + Phosphatidylglycerophosphate (dioctadec-11-enoyl, n-C18:1) => Phosphatidylglycerol (dioctadec-11-enoyl, n-C18:1) + Phosphate in the cytosol. Phosphatidylglycerol phosphate phosphatase (n-C18:1) (EC 3.1.3.27), no gene assigned.
- CDP-1,2-dioctadec-11-enoylglycerol + L-Serine => CMP + H+ + Phosphatidylserine (dioctadec-11-enoyl, n-C18:1) in the cytosol. Phosphatidylserine syntase (n-C18:1) (EC 2.7.8.8), no gene assigned.
- H+ + Phosphatidylserine (dioctadec-11-enoyl, n-C18:1) => CO2 + Phosphatidylethanolamine (dioctadec-11-enoyl, n-C18:1) in the cytosol. Phosphatidylserine decarboxylase (n-C18:1) (EC 4.1.1.65), no gene assigned.
- Acetol + H+ + NADH => (R)-Propane-1,2-diol + NAD+ in the cytosol. Aldose reductase (acetol), encoded by WP_019239884.1.
- 1,2-Diacyl-sn-glycerol (didodecanoyl, n-C12:0) + ATP => ADP + H+ + 1,2-didodecanoyl-sn-glycerol 3-phosphate in the cytosol. Diacylglycerol kinase (n-C12:0), encoded by WP_019238614.1.
- 1,2-Diacyl-sn-glycerol (ditetradecanoyl, n-C14:0) + ATP => ADP + H+ + 1,2-ditetradecanoyl-sn-glycerol 3-phosphate in the cytosol. Diacylglycerol kinase (n-C14:0), encoded by WP_019238614.1.
- 1,2-Diacyl-sn-glycerol (dihexadecanoyl, n-C16:0) + ATP => ADP + H+ + 1,2-dihexadecanoyl-sn-glycerol 3-phosphate in the cytosol. Diacylglycerol kinase (n-C16:0) (EC 2.7.1.107), encoded by WP_019238614.1.
- 1,2-Diacyl-sn-glycerol (dihexadec-9-enoyl, n-C16:1) + ATP => ADP + H+ + 1,2-dihexadec-9-enoyl-sn-glycerol 3-phosphate in the cytosol. Diacylglycerol kinase (n-C16:1), encoded by WP_019238614.1.
- 1,2-Diacyl-sn-glycerol (dioctadecanoyl, n-C18:0) + ATP => ADP + H+ + 1,2-dioctadecanoyl-sn-glycerol 3-phosphate in the cytosol. Diacylglycerol kinase (n-C18:0), encoded by WP_019238614.1.
- 1,2-Diacyl-sn-glycerol (dioctadec-11-enoyl, n-C18:1) + ATP => ADP + H+ + 1,2-dioctadec-11-enoyl-sn-glycerol 3-phosphate in the cytosol. Diacylglycerol kinase (n-C18:1), encoded by WP_019238614.1.
- 2-hexadec-9-enoyl-sn-glycerol 3-phosphate + H2O => Glycerol 3-phosphate + 2 H+ + Hexadecenoate (n-C16:1) in the cytosol. Lysophospholipase L2 (2-acylglycerophosphotidate, n-C16:1), no gene assigned.
- Glycerol 3-phosphate + NAD+ <=> Dihydroxyacetone phosphate + H+ + NADH in the cytosol. Glycerol-3-phosphate dehydrogenase (NAD) (EC 1.1.1.94), encoded by WP_019238571.1.
- Dihydroxyacetone phosphate + H+ + NADPH => Glycerol 3-phosphate + NADP+ in the cytosol. Glycerol-3-phosphate dehydrogenase (NADP) (EC 1.1.1.94), encoded by WP_019238571.1.
- 2-octadec-11-enoyl-sn-glycerol 3-phosphate + H2O => Glycerol 3-phosphate + 2 H+ + Octadecenoate (n-C18:1) in the cytosol. Lysophospholipase L2 (2-acylglycerophosphotidate, n-C18:1), no gene assigned.
- 2-Acyl-sn-glycero-3-phosphoglycerol (n-C14:1) + H2O => Glycerophosphoglycerol + H+ + Tetradecenoate (n-C14:1) in the cytosol. Lysophospholipase L2 (2-acylglycerophosphoglycerol, n-C14:1), no gene assigned.
- Glycerophosphoglycerol + H2O => Glycerol + Glycerol 3-phosphate + H+ in the cytosol. Glycerophosphodiester phosphodiesterase (Glycerophosphoglycerol) (EC 3.1.4.46), no gene assigned.
- H2O + Phosphatidylglycerophosphate (didodecanoyl, n-C12:0) => Phosphatidylglycerol (didodecanoyl, n-C12:0) + Phosphate in the periplasm. Phosphatidylglycerol phosphate phosphatase (periplasm, n-C14:0) (EC 3.1.3.27), no gene assigned.
- 2 Phosphatidylglycerol (didodecanoyl, n-C12:0) <=> Cardiolipin (tetradodecanoyl, n-C12:0) + Glycerol in the periplasm. Cardiolipin synthase (periplasmic, n-C12:0), no gene assigned.
- Cardiolipin (tetradodecanoyl, n-C12:0) + H2O => H+ + 1,2-didodecanoyl-sn-glycerol 3-phosphate + Phosphatidylglycerol (didodecanoyl, n-C12:0) in the periplasm. Cardiolipin hydrolase (periplasm, n-C12:0), no gene assigned.
- H2O + 1,2-didodecanoyl-sn-glycerol 3-phosphate => 1,2-Diacyl-sn-glycerol (didodecanoyl, n-C12:0) + Phosphate in the periplasm. Phosphatidate phosphatase (periplasmic, n-C12:0), no gene assigned.
- 2 Phosphatidylglycerol (ditetradecanoyl, n-C14:0) <=> Cardiolipin (tetratetradecanoyl, n-C14:0) + Glycerol in the periplasm. Cardiolipin synthase (periplasmic, n-C14:0), no gene assigned.
- Cardiolipin (tetratetradecanoyl, n-C14:0) + H2O => H+ + 1,2-ditetradecanoyl-sn-glycerol 3-phosphate + Phosphatidylglycerol (ditetradecanoyl, n-C14:0) in the periplasm. Cardiolipin hydrolase (periplasm, n-C14:0), no gene assigned.
- H2O + 1,2-ditetradecanoyl-sn-glycerol 3-phosphate => 1,2-Diacyl-sn-glycerol (ditetradecanoyl, n-C14:0) + Phosphate in the periplasm. Phosphatidate phosphatase (periplasmic, n-C14:0), no gene assigned.
- 2 Phosphatidylglycerol (dihexadecanoyl, n-C16:0) <=> Cardiolipin (tetrahexadecanoyl, n-C16:0) + Glycerol in the periplasm. Cardiolipin synthase (periplasmic, n-C16:0), no gene assigned.
- Cardiolipin (tetrahexadecanoyl, n-C16:0) + H2O => H+ + 1,2-dihexadecanoyl-sn-glycerol 3-phosphate + Phosphatidylglycerol (dihexadecanoyl, n-C16:0) in the periplasm. Cardiolipin hydrolase (periplasm, n-C16:0), no gene assigned.
- H2O + 1,2-dihexadecanoyl-sn-glycerol 3-phosphate => 1,2-Diacyl-sn-glycerol (dihexadecanoyl, n-C16:0) + Phosphate in the periplasm. Phosphatidate phosphatase (periplasmic, n-C16:0) (EC 3.1.3.4), no gene assigned.
- 2 Phosphatidylglycerol (dihexadec-9-enoyl, n-C16:1) <=> Cardiolipin (tetrahexadec-9-enoyl, n-C16:1) + Glycerol in the periplasm. Cardiolipin synthase (periplasmic, n-C16:1), no gene assigned.
- Cardiolipin (tetrahexadec-9-enoyl, n-C16:1) + H2O => H+ + 1,2-dihexadec-9-enoyl-sn-glycerol 3-phosphate + Phosphatidylglycerol (dihexadec-9-enoyl, n-C16:1) in the periplasm. Cardiolipin hydrolase (periplasm, n-C16:1), no gene assigned.
- H2O + 1,2-dihexadec-9-enoyl-sn-glycerol 3-phosphate => 1,2-Diacyl-sn-glycerol (dihexadec-9-enoyl, n-C16:1) + Phosphate in the periplasm. Phosphatidate phosphatase (periplasmic, n-C16:1), no gene assigned.
- H2O + 1,2-dihexadec-9-enoyl-sn-glycerol 3-phosphate => 2-hexadec-9-enoyl-sn-glycerol 3-phosphate + Hexadecenoate (n-C16:1) in the periplasm. Phospholipase A1 (phosphatidate, n-C16:1) (periplasm), no gene assigned.
- 2 Phosphatidylglycerol (dioctadecanoyl, n-C18:0) <=> Cardiolipin (tetraoctadecanoyl, n-C18:0) + Glycerol in the periplasm. Cardiolipin synthase (periplasmic, n-C18:0), no gene assigned.
- Cardiolipin (tetraoctadecanoyl, n-C18:0) + H2O => H+ + 1,2-dioctadecanoyl-sn-glycerol 3-phosphate + Phosphatidylglycerol (dioctadecanoyl, n-C18:0) in the periplasm. Cardiolipin hydrolase (periplasm, n-C18:0), no gene assigned.
- H2O + 1,2-dioctadecanoyl-sn-glycerol 3-phosphate => 1,2-Diacyl-sn-glycerol (dioctadecanoyl, n-C18:0) + Phosphate in the periplasm. Phosphatidate phosphatase (periplasmic, n-C18:0), no gene assigned.
- H2O + Phosphatidylglycerol (dioctadecanoyl, n-C18:0) => 2-Acyl-sn-glycero-3-phosphoglycerol (n-C18:0) + H+ + Octadecanoate (n-C18:0) in the periplasm. Phospholipase A1 (phosphatidylglycerol, n-C18:0) (periplasm), no gene assigned.
- 2 Phosphatidylglycerol (dioctadec-11-enoyl, n-C18:1) <=> Cardiolipin (tetraoctadec-11-enoyl, n-C18:1) + Glycerol in the periplasm. Cardiolipin synthase (periplasmic, n-C18:1), no gene assigned.
- Cardiolipin (tetraoctadec-11-enoyl, n-C18:1) + H2O => H+ + 1,2-dioctadec-11-enoyl-sn-glycerol 3-phosphate + Phosphatidylglycerol (dioctadec-11-enoyl, n-C18:1) in the periplasm. Cardiolipin hydrolase (periplasm, n-C18:1), no gene assigned.
- H2O + 1,2-dioctadec-11-enoyl-sn-glycerol 3-phosphate => 1,2-Diacyl-sn-glycerol (dioctadec-11-enoyl, n-C18:1) + Phosphate in the periplasm. Phosphatidate phosphatase (periplasmic, n-C18:1), no gene assigned.
- H2O + 1,2-dioctadec-11-enoyl-sn-glycerol 3-phosphate => 2-octadec-11-enoyl-sn-glycerol 3-phosphate + Octadecenoate (n-C18:1) in the periplasm. Phospholipase A1 (phosphatidate, n-C18:1) (periplasm), no gene assigned.
- H2O + Phosphatidylglycerophosphate (ditetradecanoyl, n-C14:0) => Phosphatidylglycerol (ditetradecanoyl, n-C14:0) + Phosphate in the periplasm. Phosphatidylglycerol phosphate phosphatase (periplasm, n-C14:0), no gene assigned.
- H2O + Phosphatidylglycerophosphate (ditetradec-7-enoyl, n-C14:1) => Phosphatidylglycerol (ditetradec-7-enoyl, n-C14:1) + Phosphate in the periplasm. Phosphatidylglycerol phosphate phosphatase (periplasm, n-C14:1), no gene assigned.
- H2O + Phosphatidylglycerol (ditetradec-7-enoyl, n-C14:1) => 2-Acyl-sn-glycero-3-phosphoglycerol (n-C14:1) + H+ + Tetradecenoate (n-C14:1) in the periplasm. Phospholipase A1 (phosphatidylglycerol, n-C14:1) (periplasm), no gene assigned.
- H2O + Phosphatidylglycerophosphate (dihexadecanoyl, n-C16:0) => Phosphatidylglycerol (dihexadecanoyl, n-C16:0) + Phosphate in the periplasm. Phosphatidylglycerol phosphate phosphatase (periplasm, n-C16:0) (EC 3.1.3.27), no gene assigned.
- H2O + Phosphatidylglycerophosphate (dihexadec-9-enoyl, n-C16:1) => Phosphatidylglycerol (dihexadec-9-enoyl, n-C16:1) + Phosphate in the periplasm. Phosphatidylglycerol phosphate phosphatase (periplasm, n-C16:1) (EC 3.1.3.27), no gene assigned.
- H2O + Phosphatidylglycerophosphate (dioctadecanoyl, n-C18:0) => Phosphatidylglycerol (dioctadecanoyl, n-C18:0) + Phosphate in the periplasm. Phosphatidylglycerol phosphate phosphatase (periplasm, n-C18:0) (EC 3.1.3.27), no gene assigned.
- H2O + Phosphatidylglycerophosphate (dioctadec-11-enoyl, n-C18:1) => Phosphatidylglycerol (dioctadec-11-enoyl, n-C18:1) + Phosphate in the periplasm. Phosphatidylglycerol phosphate phosphatase (periplasm, n-C18:1) (EC 3.1.3.27), no gene assigned.
- H2O + Phosphatidylethanolamine (didodecanoyl, n-C12:0) => 1-Acyl-sn-glycero-3-phosphoethanolamine (n-C12:0) + Dodecanoate (n-C12:0) + H+ in the periplasm. Phospholipase A2 (phosphatidylethanolamine, n-C12:0) (periplasm), no gene assigned.
- 1-Acyl-sn-glycero-3-phosphoethanolamine (n-C12:0) + H2O => Dodecanoate (n-C12:0) + Sn-Glycero-3-phosphoethanolamine + H+ in the periplasm. Lysophospholipase L1 (2-acylglycerophosphoethanolamine, n-C12:0) (periplasm), no gene assigned.
- H2O + Phosphatidylethanolamine (ditetradecanoyl, n-C14:0) => 1-Acyl-sn-glycero-3-phosphoethanolamine (n-C14:0) + H+ + Tetradecanoate (n-C14:0) in the periplasm. Phospholipase A2 (phosphatidylethanolamine, n-C14:0) (periplasm), no gene assigned.
- 1-Acyl-sn-glycero-3-phosphoethanolamine (n-C14:0) + H2O => Sn-Glycero-3-phosphoethanolamine + H+ + Tetradecanoate (n-C14:0) in the periplasm. Lysophospholipase L1 (2-acylglycerophosphoethanolamine, n-C14:0) (periplasm), no gene assigned.
- H2O + Phosphatidylethanolamine (dihexadecanoyl, n-C16:0) => 1-Acyl-sn-glycero-3-phosphoethanolamine (n-C16:0) + H+ + Hexadecanoate (n-C16:0) in the periplasm. Phospholipase A2 (phosphatidylethanolamine, n-C16:0) (periplasm), no gene assigned.
- 1-Acyl-sn-glycero-3-phosphoethanolamine (n-C16:0) + H2O => Sn-Glycero-3-phosphoethanolamine + H+ + Hexadecanoate (n-C16:0) in the periplasm. Lysophospholipase L1 (2-acylglycerophosphoethanolamine, n-C16:0) (periplasm), no gene assigned.
- H2O + Phosphatidylethanolamine (dioctadecanoyl, n-C18:0) => 1-Acyl-sn-glycero-3-phosphoethanolamine (n-C18:0) + H+ + Octadecanoate (n-C18:0) in the periplasm. Phospholipase A2 (phosphatidylethanolamine, n-C18:0) (periplasm), no gene assigned.
- 1-Acyl-sn-glycero-3-phosphoethanolamine (n-C18:0) + H2O => Sn-Glycero-3-phosphoethanolamine + H+ + Octadecanoate (n-C18:0) in the periplasm. Lysophospholipase L1 (2-acylglycerophosphoethanolamine, n-C18:0) (periplasm), no gene assigned.
- H2O + Phosphatidylethanolamine (dioctadec-11-enoyl, n-C18:1) => 1-Acyl-sn-glycero-3-phosphoethanolamine (n-C18:1) + H+ + Octadecenoate (n-C18:1) in the periplasm. Phospholipase A2 (phosphatidylethanolamine, n-C18:1) (periplasm), no gene assigned.
- 1-Acyl-sn-glycero-3-phosphoethanolamine (n-C18:1) + H2O => Sn-Glycero-3-phosphoethanolamine + H+ + Octadecenoate (n-C18:1) in the periplasm. Lysophospholipase L1 (2-acylglycerophosphoethanolamine, n-C18:1) (periplasm), no gene assigned.